Pathway: Pentose and glucuronate interconversions - Methylobacterium sp. NI91
KEGG pathway meni00040
Organism: Methylobacterium sp. NI91 (Prokaryotes > Bacteria > Alphaproteobacteria > Methylobacterium)
Projected from a reference pathway through KEGG orthologs, so not all of it need apply to this organism.
Class: Metabolism > Carbohydrate metabolism

## Reactions
  UDP-glucose <=> UDP-glucuronate. UDP-glucose + H2O + 2 NAD+ <=> UDP-glucuronate + 2 NADH + 2 H+ (R00286, EC 1.1.1.22). Catalysed by UDPglucose 6-dehydrogenase: GU700_08620, GU700_13875.
  D-Glucose 1-phosphate => UDP-glucose. UTP + D-Glucose 1-phosphate <=> Diphosphate + UDP-glucose (R00289, EC 2.7.7.9). Catalysed by UTP--glucose-1-phosphate uridylyltransferase: galU (GU700_15110).
  D-Xylonolactone <=> D-Xylonate. D-Xylonolactone + H2O <=> D-Xylonate (R02427, EC 3.1.1.110). Catalysed by xylono-1,5-lactonase: GU700_00070.
  D-Ribulose 5-phosphate <=> D-Xylulose 5-phosphate (R01529, EC 5.1.3.1). Catalysed by ribulose-phosphate 3-epimerase: GU700_04280.
  D-Ribulose 1-phosphate <=> Glycerone phosphate + Glycolaldehyde (R12696, EC 4.1.2.17). Catalysed by L-fuculose-phosphate aldolase: GU700_23940.

## Compounds on the reference map, across all species
Pyruvate; 2-Oxoglutarate; UDP-glucose; D-Glucose 1-phosphate; Glycerone phosphate; Glycerol; UDP-glucuronate; D-Xylose; D-Glucuronate; D-Ribulose 5-phosphate; 2-Dehydro-3-deoxy-D-gluconate; D-Arabinose; D-Xylulose 5-phosphate; L-Arabinose; Glycolaldehyde; D-Ribulose; D-Xylulose; L-Xylulose; D-Galacturonate; Xylitol; 2,5-Dioxopentanoate; Pectate; Ribitol; D-Lyxose; D-Xylonate; L-Ribulose; D-Mannonate; L-Arabitol; D-Tagaturonate; 3-Dehydro-L-gulonate; Pectin; CDP-ribitol; L-Gulonate; D-Altronate; D-Fructuronate; D-Ribitol 5-phosphate; L-Ribulose 5-phosphate; L-Lyxose; D-Arabitol; D-Xylonolactone; Digalacturonate; L-Glyceraldehyde; D-Xylono-1,4-lactone; beta-D-Glucuronoside; L-Xylulose 5-phosphate; 2-Dehydro-3-deoxy-D-xylonate; 5-Dehydro-4-deoxy-D-glucuronate; (4S)-4,6-Dihydroxy-2,5-dioxohexanoate; (4R,5S)-4,5,6-Trihydroxy-2,3-dioxohexanoate; D-Glucuronate 1-phosphate; L-Xylonate; L-Lyxonate; 4-(4-Deoxy-alpha-D-gluc-4-enuronosyl)-D-galacturonate; L-Xylulose 1-phosphate; 3-Dehydro-L-gulonate 6-phosphate; L-Galactonate; 2-Dehydro-3-deoxy-L-galactonate; D-Ribulose 1-phosphate; 4-Deoxy-L-threo-hex-4-enopyranuronate

## Related pathways
  Glycolysis / Gluconeogenesis; Citrate cycle (TCA cycle); Pentose phosphate pathway; Galactose metabolism; Ascorbate and aldarate metabolism; Amino sugar and nucleotide sugar metabolism; Glycerolipid metabolism; Inositol phosphate metabolism; Riboflavin metabolism
